KBase model GCF_000010405.1: Valine, leucine and isoleucine biosynthesis
Organism: Candidatus Vesicomyidisocius calyptogenae
8 reactions and 6 genes.
The model file names no subsystems; reactions are grouped by the subsystem or pathway that their identifiers have in BiGG, VMH, KEGG or MetaCyc, so a group may be only a fragment of its pathway.

1. acetyl-CoA:3-methyl-2-oxobutanoate C-acetyltransferase (thioester-hydrolysing, carboxymethyl-forming), EC 2.3.3.13, 4.1.3.12
   H2O + Acetyl-CoA + 3-Methyl-2-oxobutanoate -> CoA + H+ + 2-Isopropylmalate  (cytosol)
   Genes: COSY_RS02060
   KEGG R01213

2. 2-Isopropylmalate hydro-lyase, EC 4.2.1.33
   2-Isopropylmalate <-> H2O + 2-Isopropylmaleate  (cytosol)
   Genes: COSY_RS01720 or COSY_RS01725 or (COSY_RS01725 and COSY_RS01720)
   KEGG R03968

3. 3-Isopropylmalate hydro-lyase, EC 4.2.1.33
   3-Isopropylmalate <-> H2O + 2-Isopropylmaleate  (cytosol)
   Genes: COSY_RS01720 or COSY_RS01725 or (COSY_RS01725 and COSY_RS01720)
   KEGG R04001

4. (S)-2-Aceto-2-hydroxybutanoate:NADP+ oxidoreductase (isomerizing), EC 1.1.1.86, 5.4.99.3
   2-Aceto-2-hydroxybutanoate <-> (R)-3-Hydroxy-3-methyl-2-oxopentanoate  (cytosol)
   Genes: COSY_RS02050
   KEGG R05069

5. (R)-2,3-Dihydroxy-3-methylpentanoate:NADP+ oxidoreductase (isomerizing), EC 1.1.1.86
   NADP + 2,3-Dihydroxy-3-methylvalerate <-> NADPH + H+ + (R)-3-Hydroxy-3-methyl-2-oxopentanoate  (cytosol)
   Genes: COSY_RS02050
   KEGG R05068

6. 3-Isopropylmalate:NAD+ oxidoreductase, EC 1.1.1.85
   NAD + 3-Isopropylmalate <-> NADH + H+ + 2-isopropyl-3-oxosuccinate  (cytosol)
   Genes: COSY_RS00510
   KEGG R04426

7. (R)-2,3-Dihydroxy-3-methylpentanoate hydro-lyase, EC 4.2.1.9
   2,3-Dihydroxy-3-methylvalerate -> H2O + 3MOP  (cytosol)
   Genes: COSY_RS02415
   KEGG R05070

8. (R)-2,3-Dihydroxy-3-methylbutanoate:NADP+ oxidoreductase (isomerizing), EC 1.1.1.86
   NADP + 2,3-Dihydroxy-isovalerate <-> NADPH + H+ + 2-Oxo-3-hydroxyisovalerate  (cytosol)
   Genes: COSY_RS02050
   KEGG R04440

Genes: COSY_RS02060, COSY_RS02050, COSY_RS01720, COSY_RS01725, COSY_RS00510, COSY_RS02415